# Metabolic pathways - Haliotis cracherodii (black abalone) (part 3 of 9)
KEGG pathway hcra01100
Organism: Haliotis cracherodii (black abalone) (Eukaryotes > Animals > other Protostomes > Mollusks)
The steps and any description are KEGG's general ones. This genome's genes are matched to them by orthology.
Only part of this genome's gene assignments is listed here.

Pyrimidine ribonucleotide biosynthesis, UMP => UDP/UTP,CDP/CTP (module M00052, complete in this genome)
(4) CTP <=> CDP. ATP + CDP <=> ADP + CTP (R00570, EC 2.7.4.6). Catalysed by adenylate/nucleoside-diphosphate kinase: 139473951.

Coenzyme A biosynthesis, pantothenate => CoA (module M00120, complete in this genome)
(1) Pantothenate <=> D-4'-Phosphopantothenate. ATP + Pantothenate <=> ADP + D-4'-Phosphopantothenate (R03018, EC 2.7.1.33). Catalysed by type II pantothenate kinase: 139452656.
(2) D-4'-Phosphopantothenate <=> (R)-4'-Phosphopantothenoyl-L-cysteine. ATP + D-4'-Phosphopantothenate + L-Cysteine <=> AMP + Diphosphate + (R)-4'-Phosphopantothenoyl-L-cysteine (R04230, EC 6.3.2.51). Catalysed by phosphopantothenate---cysteine ligase (ATP): 139463392.
(3) (R)-4'-Phosphopantothenoyl-L-cysteine <=> Pantetheine 4'-phosphate. (R)-4'-Phosphopantothenoyl-L-cysteine <=> Pantetheine 4'-phosphate + CO2 (R03269, EC 4.1.1.36). Catalysed by phosphopantothenoylcysteine decarboxylase: 139443968.
(4) Pantetheine 4'-phosphate <=> Dephospho-CoA. ATP + Pantetheine 4'-phosphate <=> Diphosphate + Dephospho-CoA (R03035, EC 2.7.7.3). Catalysed by phosphopantetheine adenylyltransferase / dephospho-CoA kinase: 139445286.
(5) Dephospho-CoA <=> CoA. ATP + Dephospho-CoA <=> ADP + CoA (R00130, EC 2.7.1.24). Catalysed by phosphopantetheine adenylyltransferase / dephospho-CoA kinase: 139445286.

N-glycan precursor trimming (module M00073, complete in this genome)
(1) (Glc)3 (GlcNAc)2 (Man)9 (Asn)1 <=> (Glc)2 (GlcNAc)2 (Man)9 (Asn)1. H2O + G00009 <=> beta-D-Glucose + G00171 (R05979, EC 3.2.1.106). Catalysed by mannosyl-oligosaccharide glucosidase: 139452602.
(2) (Glc)2 (GlcNAc)2 (Man)9 (Asn)1 <=> (Glc)1 (GlcNAc)2 (Man)9 (Asn)1. H2O + G00171 <=> D-Glucose + G00010 (R05980, EC 3.2.1.207). Catalysed by mannosyl-oligosaccharide alpha-1,3-glucosidase: 139442315.
(3) (Glc)1 (GlcNAc)2 (Man)9 (Asn)1 <=> (GlcNAc)2 (Man)9 (Asn)1. H2O + G00010 <=> D-Glucose + G00011 (R05981, EC 3.2.1.207). Catalysed by mannosyl-oligosaccharide alpha-1,3-glucosidase: 139442315.
(4) (GlcNAc)2 (Man)9 (Asn)1 <=> (GlcNAc)2 (Man)8 (Asn)1. H2O + G00011 <=> D-Mannose + G10694 (R06722, EC 3.2.1.209). Catalysed by endoplasmic reticulum Man9GlcNAc2 1,2-alpha-mannosidase: 139459276.
(5) (GlcNAc)2 (Man)8 (Asn)1 <=> (GlcNAc)2 (Man)5 (Asn)1. G10694 + 3 H2O <=> G00012 + 3 D-Mannose (R12479, EC 3.2.1.113). Catalysed by mannosyl-oligosaccharide alpha-1,2-mannosidase: 139475934.

Tetrahydrobiopterin biosynthesis, GTP => BH4 (module M00842, complete in this genome)
(1) GTP <=> Formamidopyrimidine nucleoside triphosphate. GTP + H2O <=> Formamidopyrimidine nucleoside triphosphate (R00428, EC 3.5.4.16). Catalysed by GTP cyclohydrolase IA: 139443050.
(2) Formamidopyrimidine nucleoside triphosphate <=> 2,5-Diaminopyrimidine nucleoside triphosphate. Formamidopyrimidine nucleoside triphosphate + H2O <=> 2,5-Diaminopyrimidine nucleoside triphosphate + Formate (R05046, EC 3.5.4.16). Catalysed by GTP cyclohydrolase IA: 139443050.
(3) 2,5-Diaminopyrimidine nucleoside triphosphate <=> 2,5-Diamino-6-(5'-triphosphoryl-3',4'-trihydroxy-2'-oxopentyl)-amino-4-oxopyrimidine (R05048, EC 3.5.4.16). Catalysed by GTP cyclohydrolase IA: 139443050.
(4) 2,5-Diamino-6-(5'-triphosphoryl-3',4'-trihydroxy-2'-oxopentyl)-amino-4-oxopyrimidine <=> 7,8-Dihydroneopterin 3'-triphosphate. 7,8-Dihydroneopterin 3'-triphosphate + H2O <=> 2,5-Diamino-6-(5'-triphosphoryl-3',4'-trihydroxy-2'-oxopentyl)-amino-4-oxopyrimidine (R04639, EC 3.5.4.16). Catalysed by GTP cyclohydrolase IA: 139443050.
(5) 7,8-Dihydroneopterin 3'-triphosphate <=> 6-Pyruvoyltetrahydropterin. 7,8-Dihydroneopterin 3'-triphosphate <=> 6-Pyruvoyltetrahydropterin + Triphosphate (R04286, EC 4.2.3.12). Catalysed by 6-pyruvoyltetrahydropterin/6-carboxytetrahydropterin synthase: 139470102.
(6) 6-Pyruvoyltetrahydropterin <=> Tetrahydrobiopterin. Reaction R08208.

C19-Steroid hormone biosynthesis, pregnenolone => testosterone => dihydrotestosterone (module M00976, complete in this genome)
(1) Pregnenolone <=> 17alpha-Hydroxypregnenolone. Pregnenolone + [Reduced NADPH---hemoprotein reductase] + Oxygen <=> 17alpha-Hydroxypregnenolone + [Oxidized NADPH---hemoprotein reductase] + H2O (R03783, EC 1.14.14.19). Catalysed by steroid 17alpha-monooxygenase / 17alpha-hydroxyprogesterone deacetylase: 139480494.
(2) 17alpha-Hydroxypregnenolone <=> Dehydroepiandrosterone. 17alpha-Hydroxypregnenolone + [Reduced NADPH---hemoprotein reductase] + Oxygen <=> Dehydroepiandrosterone + Acetate + [Oxidized NADPH---hemoprotein reductase] + H2O (R08517, EC 1.14.14.32). Catalysed by steroid 17alpha-monooxygenase / 17alpha-hydroxyprogesterone deacetylase: 139480494.
(3) Dehydroepiandrosterone <=> Androstenedione. Dehydroepiandrosterone + NAD+ <=> Androstenedione + NADH + H+ (R01837, EC 1.1.1.145, 5.3.3.1). Catalysed by 3beta-hydroxy-Delta5-steroid dehydrogenase / steroid Delta-isomerase: 139455224, 139472363.
(4) Androstenedione <=> Testosterone. Testosterone + NAD+ <=> Androstenedione + NADH + H+ (R01836, EC 1.1.1.239). Catalysed by 17beta-estradiol 17-dehydrogenase / 3alpha(17beta)-hydroxysteroid dehydrogenase (NAD+): 139462547; 17beta-estradiol 17-dehydrogenase / 3alpha(17beta)-hydroxysteroid dehydrogenase (NAD+) / 3-oxoacyl-[acyl-carrier protein] reductase alpha subunit: 139473013.
(5) Testosterone <=> Dihydrotestosterone. Dihydrotestosterone + NADP+ <=> Testosterone + NADPH + H+ (R02497, EC 1.3.1.22). Catalysed by 3-oxo-5-alpha-steroid 4-dehydrogenase 1: 139443030; 3-oxo-5-alpha-steroid 4-dehydrogenase 3 / polyprenol reductase: 139450239.

Adenine ribonucleotide biosynthesis, IMP => ADP,ATP (module M00049, complete in this genome)
(1) IMP <=> N6-(1,2-Dicarboxyethyl)-AMP. GTP + IMP + L-Aspartate <=> GDP + Orthophosphate + N6-(1,2-Dicarboxyethyl)-AMP (R01135, EC 6.3.4.4). Catalysed by adenylosuccinate synthase: 139442063.
(2) N6-(1,2-Dicarboxyethyl)-AMP <=> AMP. N6-(1,2-Dicarboxyethyl)-AMP <=> Fumarate + AMP (R01083, EC 4.3.2.2). Catalysed by adenylosuccinate lyase: 139468341.
(3) AMP => ADP. ATP + AMP <=> 2 ADP (R00127, EC 2.7.4.3). Catalysed by adenylate kinase: 139458865; adenylate kinase: 139469528; adenylate/nucleoside-diphosphate kinase: 139473951. Alternatively: Nucleoside triphosphate + AMP <=> NDP + ADP (R00333, EC 2.7.4.10). Catalysed by nucleoside-triphosphate--adenylate kinase: 139479214.
(4) ADP <=> ATP. ATP + NDP <=> ADP + Nucleoside triphosphate (R00331, EC 2.7.4.6). Catalysed by adenylate/nucleoside-diphosphate kinase: 139473951.

Inositol phosphate metabolism, PI=> PIP2 => Ins(1,4,5)P3 => Ins(1,3,4,5)P4 (module M00130, complete in this genome)
(1) 1-Phosphatidyl-D-myo-inositol <=> 1-Phosphatidyl-1D-myo-inositol 4-phosphate. ATP + 1-Phosphatidyl-D-myo-inositol <=> ADP + 1-Phosphatidyl-1D-myo-inositol 4-phosphate (R03361, EC 2.7.1.67). Catalysed by phosphatidylinositol 4-kinase A: 139477350; phosphatidylinositol 4-kinase type 2: 139452143; phosphatidylinositol 4-kinase B: 139474475.
(2) 1-Phosphatidyl-1D-myo-inositol 4-phosphate <=> 1-Phosphatidyl-D-myo-inositol 4,5-bisphosphate. ATP + 1-Phosphatidyl-1D-myo-inositol 4-phosphate <=> ADP + 1-Phosphatidyl-D-myo-inositol 4,5-bisphosphate (R03469, EC 2.7.1.68). Catalysed by 1-phosphatidylinositol-4-phosphate 5-kinase: 139461201; phosphatidylinositol-4-phosphate 5-kinase-like protein 1: 139458774.
(3) 1-Phosphatidyl-D-myo-inositol 4,5-bisphosphate <=> D-myo-Inositol 1,4,5-trisphosphate. 1-Phosphatidyl-D-myo-inositol 4,5-bisphosphate + H2O <=> D-myo-Inositol 1,4,5-trisphosphate + 1,2-Diacyl-sn-glycerol (R03435, EC 3.1.4.11). Catalysed by phosphatidylinositol phospholipase C, gamma-1: 139454343; phosphatidylinositol phospholipase C, delta: 139466846; phosphatidylinositol phospholipase C, beta: 139444402; phosphatidylinositol phospholipase C, epsilon: 139453341.
(4) D-myo-Inositol 1,4,5-trisphosphate <=> 1D-myo-Inositol 1,3,4,5-tetrakisphosphate. ATP + D-myo-Inositol 1,4,5-trisphosphate <=> ADP + 1D-myo-Inositol 1,3,4,5-tetrakisphosphate (R03433, EC 2.7.1.127). Catalysed by 1D-myo-inositol-triphosphate 3-kinase: 139442692.

Glycosaminoglycan biosynthesis, linkage tetrasaccharide (module M00057, complete in this genome)
(1) [Protein]-L-serine <=> (Xyl)1 (Ser)1. UDP-D-xylose + [Protein]-L-serine <=> UDP + G00154 (R05925, EC 2.4.2.26). Catalysed by protein xylosyltransferase: 139469348.
(2) (Xyl)1 (Ser)1 <=> (Gal)1 (Xyl)1 (Ser)1. UDP-D-galactose + G00154 <=> UDP + G00155 (R05926, EC 2.4.1.133). Catalysed by xylosylprotein 4-beta-galactosyltransferase: 139461834.
(3) (Gal)1 (Xyl)1 (Ser)1 <=> (Gal)2 (Xyl)1 (Ser)1. UDP-D-galactose + G00155 <=> UDP + G00156 (R05927, EC 2.4.1.134). Catalysed by galactosylxylosylprotein 3-beta-galactosyltransferase: 139471657.
(4) (Gal)2 (Xyl)1 (Ser)1 <=> (Gal)2 (GlcA)1 (Xyl)1 (Ser)1. UDP-D-glucuronate + G00156 <=> UDP + G00157 (R05928, EC 2.4.1.135). Catalysed by galactosylgalactosylxylosylprotein 3-beta-glucuronosyltransferase 3: 139444393.

Histidine degradation, histidine => N-formiminoglutamate => glutamate (module M00045, complete in this genome)
(1) L-Histidine <=> Urocanate. L-Histidine <=> Urocanate + Ammonia (R01168, EC 4.3.1.3). Catalysed by histidine ammonia-lyase: 139444622.
(2) Urocanate <=> 4-Imidazolone-5-propanoate. 4-Imidazolone-5-propanoate <=> Urocanate + H2O (R02914, EC 4.2.1.49). Catalysed by urocanate hydratase: 139446002.
(3) 4-Imidazolone-5-propanoate <=> N-Formimino-L-glutamate. 4-Imidazolone-5-propanoate + H2O <=> N-Formimino-L-glutamate (R02288, EC 3.5.2.7). Catalysed by imidazolonepropionase: 139444623.
(4) N-Formimino-L-glutamate <=> N-Formyl-L-glutamate. Reaction R02286.
(5) N-Formyl-L-glutamate <=> L-Glutamate. Reaction R00525.
  Alternative to steps 4-5: N-Formimino-L-glutamate <=> L-Glutamate. 5-Formiminotetrahydrofolate + L-Glutamate <=> Tetrahydrofolate + N-Formimino-L-glutamate (R02287, EC 2.1.2.5). Catalysed by glutamate formiminotransferase / formiminotetrahydrofolate cyclodeaminase: 139464481.

Citrate cycle, first carbon oxidation, oxaloacetate => 2-oxoglutarate (module M00010, complete in this genome)
(1) Oxaloacetate + Acetyl-CoA <=> Citrate. Citrate + CoA <=> Acetyl-CoA + H2O + Oxaloacetate (R00351, EC 2.3.3.1). Catalysed by citrate synthase: 139464919.
(2) Citrate <=> Isocitrate. Reaction R01325 then R01900 or R01324.
(3) Isocitrate <=> 2-Oxoglutarate. Isocitrate + NADP+ <=> Oxalosuccinate + NADPH + H+ (R01899, EC 1.1.1.42). Catalysed by isocitrate dehydrogenase: 139462517. Then: Oxalosuccinate <=> 2-Oxoglutarate + CO2 (R00268, EC 1.1.1.42). Catalysed by isocitrate dehydrogenase: 139462517. Alternatively: Isocitrate + NADP+ <=> 2-Oxoglutarate + CO2 + NADPH + H+ (R00267, EC 1.1.1.42). Catalysed by isocitrate dehydrogenase: 139462517.

Glycine cleavage system (module M00621, complete in this genome)
(1) Glycine + Lipoylprotein <=> [Protein]-S8-aminomethyldihydrolipoyllysine + CO2 (R03425, EC 1.4.4.2). Catalysed by glycine cleavage system P protein (glycine dehydrogenase): 139478175.
(2) [Protein]-S8-aminomethyldihydrolipoyllysine + Tetrahydrofolate <=> Dihydrolipoylprotein + 5,10-Methylenetetrahydrofolate + Ammonia (R04125, EC 2.1.2.10). Catalysed by glycine cleavage system T protein (aminomethyltransferase): 139444927.
(3) Dihydrolipoylprotein <=> Lipoylprotein. Dihydrolipoylprotein + NAD+ <=> Lipoylprotein + NADH + H+ (R03815, EC 1.8.1.4). Catalysed by dihydrolipoyl dehydrogenase: 139445215.
(4) From the substrate of step 2: Glycine + Tetrahydrofolate <=> Ammonia + 5,10-Methylenetetrahydrofolate. Glycine + Tetrahydrofolate + NAD+ <=> 5,10-Methylenetetrahydrofolate + Ammonia + CO2 + NADH + H+ (R01221, EC 1.4.1.27). Catalysed by glycine cleavage system P protein (glycine dehydrogenase): 139478175; dihydrolipoyl dehydrogenase: 139445215; glycine cleavage system T protein (aminomethyltransferase): 139444927; glycine cleavage system H protein: 139454485.

Dermatan sulfate degradation (module M00076, complete in this genome)
(1) Dermatan sulfate <=> (GalNAc)2 (GlcA)1 (LIdoA)1 (S)3. Reaction R07820.
(2) (GalNAc)2 (GlcA)1 (LIdoA)1 (S)3 <=> (GalNAc)2 (GlcA)1 (LIdoA)1 (S)2. G13041 + H2O <=> G13042 + Sulfate (R07821, EC 3.1.6.13). Catalysed by iduronate 2-sulfatase: 139457460, 139457464, 139457728, 139461972, 139471294.
(3) (GalNAc)2 (GlcA)1 (LIdoA)1 (S)2 <=> (GalNAc)2 (GlcA)1 (S)2. G13042 + H2O <=> G12336 + L-Iduronic acid (R07822, EC 3.2.1.76). Catalysed by L-iduronidase: 139463511.
(4) (GalNAc)2 (GlcA)1 (S)2 <=> (GalNAc)2 (GlcA)1 (S)1. G12336 + H2O <=> G13043 + Sulfate (R07823, EC 3.1.6.12). Catalysed by arylsulfatase B: 139465363, 139473199, 139473211.
(5) (GalNAc)2 (GlcA)1 (S)1 <=> DWA-2. G13043 + H2O <=> DWA-2 + N-Acetylgalactosamine (R07824, EC 3.2.1.35). Catalysed by hyaluronoglucosaminidase: 139473210.

Keratan sulfate degradation (module M00079, complete in this genome)
(1) Keratan sulfate <=> (Gal)2 (GlcNAc)2 (S)3. Reaction R07805.
(2) (Gal)2 (GlcNAc)2 (S)3 <=> (Gal)2 (GlcNAc)2 (S)2. G01945 + H2O <=> G01977 + Sulfate (R07806, EC 3.1.6.4). Catalysed by N-acetylgalactosamine-6-sulfatase: 139447880.
(3) (Gal)2 (GlcNAc)2 (S)2 <=> (Gal)1 (GlcNAc)2 (S)2. Reaction R07807.
(4) (Gal)1 (GlcNAc)2 (S)2 <=> (Gal)1 (GlcNAc)2 (S)1. G13073 + H2O <=> G13074 + Sulfate (R07808, EC 3.1.6.14). Catalysed by N-acetylglucosamine-6-sulfatase: 139462021, 139462047.
(5) (Gal)1 (GlcNAc)2 (S)1 <=> (Gal)1 (GlcNAc)1 (S)1. G13074 + H2O <=> G01391 + N-Acetyl-D-glucosamine (R07809, EC 3.2.1.52). Catalysed by hexosaminidase: 139452280.
  Alternative to steps 4-5: (Gal)1 (GlcNAc)2 (S)2 <=> (Gal)1 (GlcNAc)1 (S)1. G13073 + H2O <=> G01391 + N-Acetyl-D-glucosamine 6-sulfate (R07810, EC 3.2.1.52). Catalysed by hexosaminidase: 139452280.

Fatty acid biosynthesis, initiation (module M00082, complete in this genome)
(1) Acetyl-CoA <=> Malonyl-CoA. ATP + Acetyl-CoA + HCO3- <=> ADP + Orthophosphate + Malonyl-CoA (R00742, EC 6.4.1.2). Catalysed by acetyl-CoA carboxylase / biotin carboxylase 1: 139475181.
(2) Malonyl-CoA <=> Malonyl-[acyl-carrier protein]. Malonyl-CoA + Acyl-carrier protein <=> CoA + Malonyl-[acyl-carrier protein] (R01626, EC 2.3.1.39, 2.3.1.85). Catalysed by [acyl-carrier-protein] S-malonyltransferase: 139449778; fatty acid synthase, animal type: 139468162.
(3) From the substrate of step 1: Acetyl-CoA <=> Acetyl-[acyl-carrier protein]. Acetyl-CoA + Acyl-carrier protein <=> CoA + Acetyl-[acyl-carrier protein] (R01624, EC 2.3.1.85). Catalysed by fatty acid synthase, animal type: 139468162.
(4) Acetyl-[acyl-carrier protein] + Malonyl-[acyl-carrier protein] <=> Acetoacetyl-[acp]. Reaction R04355 (139468162, 139455250), as in step 1 of module M00083.

Triacylglycerol biosynthesis (module M00089, complete in this genome)
(1) sn-Glycerol 3-phosphate <=> 1-Acyl-sn-glycerol 3-phosphate. sn-Glycerol 3-phosphate + Acyl-CoA <=> 1-Acyl-sn-glycerol 3-phosphate + CoA (R00851, EC 2.3.1.15). Catalysed by glycerol-3-phosphate O-acyltransferase 1/2: 139452128.
(2) 1-Acyl-sn-glycerol 3-phosphate <=> Phosphatidate. Phosphatidate + CoA <=> 1-Acyl-sn-glycerol 3-phosphate + Acyl-CoA (R02241, EC 2.3.1.51). Catalysed by lysophosphatidate acyltransferase: 139459601; lysocardiolipin and lysophospholipid acyltransferase: 139442189; lysophosphatidic acid acyltransferase / lysophosphatidylinositol acyltransferase: 139473844; lysophosphatidiate acyltransferase: 139479843.
(3) Phosphatidate <=> 1,2-Diacyl-sn-glycerol. Phosphatidate + H2O <=> 1,2-Diacyl-sn-glycerol + Orthophosphate (R02239, EC 3.1.3.4). Catalysed by phospholipid phosphatase: 139461976, 139462479, 139479866.
(4) 1,2-Diacyl-sn-glycerol <=> Triacylglycerol. Triacylglycerol + CoA <=> 1,2-Diacyl-sn-glycerol + Acyl-CoA (R02251, EC 2.3.1.20). Catalysed by diacylglycerol O-acyltransferase 1: 139454152.

UDP-GlcNAc biosynthesis, eukaryotes, Fru-6P => UDP-GlcNAc (module M00892, complete in this genome)
(1) D-Fructose 6-phosphate <=> D-Glucosamine 6-phosphate. L-Glutamine + D-Fructose 6-phosphate <=> L-Glutamate + D-Glucosamine 6-phosphate (R00768, EC 2.6.1.16). Catalysed by glutamine---fructose-6-phosphate transaminase (isomerizing): 139468384.
(2) D-Glucosamine 6-phosphate <=> N-Acetyl-D-glucosamine 6-phosphate. Acetyl-CoA + D-Glucosamine 6-phosphate <=> CoA + N-Acetyl-D-glucosamine 6-phosphate (R02058, EC 2.3.1.4). Catalysed by glucosamine-phosphate N-acetyltransferase: 139441999.
(3) N-Acetyl-D-glucosamine 6-phosphate <=> N-Acetyl-alpha-D-glucosamine 1-phosphate (R08193, EC 5.4.2.3). Catalysed by phosphoacetylglucosamine mutase: 139452373.
(4) N-Acetyl-alpha-D-glucosamine 1-phosphate <=> UDP-N-acetyl-alpha-D-glucosamine. UTP + N-Acetyl-alpha-D-glucosamine 1-phosphate <=> Diphosphate + UDP-N-acetyl-alpha-D-glucosamine (R00416, EC 2.7.7.23). Catalysed by UDP-N-acetylglucosamine/UDP-N-acetylgalactosamine diphosphorylase: 139462574.

C10-C20 isoprenoid biosynthesis, non-plant eukaryotes (module M00367, complete in this genome)
(1) Dimethylallyl diphosphate + Isopentenyl diphosphate <=> Geranyl diphosphate. Dimethylallyl diphosphate + Isopentenyl diphosphate <=> Diphosphate + Geranyl diphosphate (R01658, EC 2.5.1.1). Catalysed by farnesyl diphosphate synthase: 139461895; geranylgeranyl diphosphate synthase, type III: 139468947.
(2) Geranyl diphosphate + Isopentenyl diphosphate <=> trans,trans-Farnesyl diphosphate. Geranyl diphosphate + Isopentenyl diphosphate <=> Diphosphate + trans,trans-Farnesyl diphosphate (R02003, EC 2.5.1.10). Catalysed by farnesyl diphosphate synthase: 139461895; geranylgeranyl diphosphate synthase, type III: 139468947.
(3) trans,trans-Farnesyl diphosphate + Isopentenyl diphosphate <=> Geranylgeranyl diphosphate. trans,trans-Farnesyl diphosphate + Isopentenyl diphosphate <=> Diphosphate + Geranylgeranyl diphosphate (R02061, EC 2.5.1.29). Catalysed by geranylgeranyl diphosphate synthase, type III: 139468947.

Inositol phosphate metabolism, Ins(1,3,4)P3 => phytate (module M00132, complete in this genome)
(1) 1D-myo-Inositol 1,3,4-trisphosphate <=> 1D-myo-Inositol 1,3,4,6-tetrakisphosphate. ATP + 1D-myo-Inositol 1,3,4-trisphosphate <=> ADP + 1D-myo-Inositol 1,3,4,6-tetrakisphosphate (R03429, EC 2.7.1.159). Catalysed by inositol-1,3,4-trisphosphate 5/6-kinase / inositol-tetrakisphosphate 1-kinase: 139444403.
(2) 1D-myo-Inositol 1,3,4,6-tetrakisphosphate <=> 1D-myo-Inositol 1,3,4,5,6-pentakisphosphate. ATP + 1D-myo-Inositol 1,3,4,6-tetrakisphosphate <=> ADP + 1D-myo-Inositol 1,3,4,5,6-pentakisphosphate (R03478, EC 2.7.1.140). Catalysed by inositol-polyphosphate multikinase: 139467413.
(3) 1D-myo-Inositol 1,3,4,5,6-pentakisphosphate <=> Phytic acid. Phytic acid + ADP <=> 1D-myo-Inositol 1,3,4,5,6-pentakisphosphate + ATP (R05202, EC 2.7.1.158). Catalysed by inositol-pentakisphosphate 2-kinase: 139444785.

Glycosaminoglycan biosynthesis, chondroitin sulfate backbone (module M00058, complete in this genome)
(1) (Gal)2 (GlcA)1 (Xyl)1 (Ser)1 <=> (Gal)2 (GalNAc)1 (GlcA)1 (Xyl)1 (Ser)1. UDP-N-acetyl-D-galactosamine + G00157 <=> UDP + G00158 (R05929, EC 2.4.1.174). Catalysed by chondroitin sulfate N-acetylgalactosaminyltransferase 1/2: 139468517.
(2) (Gal)2 (GalNAc)1 (GlcA)1 (Xyl)1 (Ser)1 <=> (Gal)2 (GalNAc)1 (GlcA)2 (Xyl)1 (Ser)1. UDP-D-glucuronate + G00158 <=> UDP + G00159 (R05931, EC 2.4.1.226). Catalysed by chondroitin polymerizing factor: 139465043; chondroitin sulfate synthase: 139478870.
(3) (Gal)2 (GalNAc)1 (GlcA)2 (Xyl)1 (Ser)1 <=> (Gal)2 (GalNAc)2 (GlcA)2 (Xyl)1 (Ser)1. UDP-N-acetyl-D-galactosamine + G00159 <=> UDP + G00160 (R05932, EC 2.4.1.175). Catalysed by chondroitin polymerizing factor: 139465043; chondroitin sulfate synthase: 139478870.

Glycosaminoglycan biosynthesis, heparan sulfate backbone (module M00059, complete in this genome)
(1) (Gal)2 (GlcA)1 (Xyl)1 (Ser)1 <=> (Gal)2 (GlcA)1 (GlcNAc)1 (Xyl)1 (Ser)1. UDP-N-acetyl-D-glucosamine + G00157 <=> UDP + G00162 (R05930, EC 2.4.1.223). Catalysed by alpha-1,4-N-acetylglucosaminyltransferase EXTL3: 139474207.
(2) (Gal)2 (GlcA)1 (GlcNAc)1 (Xyl)1 (Ser)1 <=> (Gal)2 (GlcA)2 (GlcNAc)1 (Xyl)1 (Ser)1. UDP-D-glucuronate + G00162 <=> UDP + G00163 (R05935, EC 2.4.1.225). Catalysed by glucuronyl/N-acetylglucosaminyl transferase EXT1: 139475282; glucuronyl/N-acetylglucosaminyl transferase EXT2: 139473685.
(3) (Gal)2 (GlcA)2 (GlcNAc)1 (Xyl)1 (Ser)1 <=> (Gal)2 (GlcA)2 (GlcNAc)2 (Xyl)1 (Ser)1. UDP-N-acetyl-D-glucosamine + G00163 <=> UDP + G00164 (R05936, EC 2.4.1.224). Catalysed by alpha-1,4-N-acetylglucosaminyltransferase EXTL3: 139474207.

Acylglycerol degradation (module M00098, complete in this genome)
(1) Triacylglycerol <=> 1,2-Diacyl-sn-glycerol. Triacylglycerol + H2O <=> 1,2-Diacyl-sn-glycerol + Fatty acid (R02250, EC 3.1.1.3). Catalysed by bile salt-stimulated lipase: 139475851; pancreatic triacylglycerol lipase: 139479626; pancreatic lipase-related protein 1: 139479218; pancreatic lipase-related protein 2: 139479599; pancreatic lipase-related protein 3: 139478909; patatin-like phospholipase domain-containing protein 2: 139462443.
(2) 1,2-Diacyl-sn-glycerol <=> 1-Acylglycerol. 1,2-Diacyl-sn-glycerol + H2O <=> 1-Acylglycerol + Fatty acid (R02687, EC 3.1.1.3). Catalysed by bile salt-stimulated lipase: 139475851; pancreatic triacylglycerol lipase: 139479626; pancreatic lipase-related protein 1: 139479218; pancreatic lipase-related protein 2: 139479599; pancreatic lipase-related protein 3: 139478909; patatin-like phospholipase domain-containing protein 2: 139462443.
(3) 1-Acylglycerol <=> Glycerol. 1-Acylglycerol + H2O <=> Glycerol + Fatty acid (R01351, EC 3.1.1.23). Catalysed by acylglycerol lipase: 139444729; abhydrolase domain-containing protein 16A: 139458606.

Propanoyl-CoA metabolism, propanoyl-CoA => succinyl-CoA (module M00741, complete in this genome)
(1) Propanoyl-CoA <=> (S)-Methylmalonyl-CoA. ATP + Propanoyl-CoA + HCO3- <=> ADP + Orthophosphate + (S)-Methylmalonyl-CoA (R01859, EC 6.4.1.3). Catalysed by propionyl-CoA carboxylase alpha subunit: 139447234; propionyl-CoA carboxylase beta subunit: 139447390.
(2) (S)-Methylmalonyl-CoA <=> (R)-Methylmalonyl-CoA. (R)-Methylmalonyl-CoA <=> (S)-Methylmalonyl-CoA (R02765, EC 5.1.99.1). Catalysed by methylmalonyl-CoA/ethylmalonyl-CoA epimerase: 139469810.
(3) (R)-Methylmalonyl-CoA <=> Succinyl-CoA (R00833, EC 5.4.99.2). Catalysed by methylmalonyl-CoA mutase: 139447816.

UDP-Glc biosynthesis, Glc => UDP-Glc (module M00549, complete in this genome)
(1) alpha-D-Glucose <=> alpha-D-Glucose 6-phosphate. Reaction R01786 (139453293, 139473969), as in step 1 of module M00001.
(2) alpha-D-Glucose 6-phosphate <=> D-Glucose 1-phosphate. D-Glucose 1-phosphate <=> alpha-D-Glucose 6-phosphate (R00959, EC 5.4.2.2). Catalysed by phosphoglucomutase: 139478651.
(3) D-Glucose 1-phosphate <=> UDP-glucose. UTP + D-Glucose 1-phosphate <=> Diphosphate + UDP-glucose (R00289, EC 2.7.7.9). Catalysed by UTP--glucose-1-phosphate uridylyltransferase: 139442323.

Betaine biosynthesis, choline => betaine (module M00555, complete in this genome)
(1) Choline <=> Betaine aldehyde. Choline + Acceptor <=> Betaine aldehyde + Reduced acceptor (R01025, EC 1.1.99.1). Catalysed by choline dehydrogenase: 139454184.
(2) Betaine aldehyde <=> Betaine. Betaine aldehyde + NAD+ + H2O <=> Betaine + NADH + 2 H+ (R02565, EC 1.2.1.8). Catalysed by aldehyde dehydrogenase family 7 member A1: 139473953. Alternatively: Betaine aldehyde + NADP+ + H2O <=> Betaine + NADPH + 2 H+ (R02566, EC 1.2.1.8). Catalysed by aldehyde dehydrogenase family 7 member A1: 139473953.

Galactose degradation, Leloir pathway, galactose => alpha-D-glucose-1P (module M00632, complete in this genome)
(1) D-Galactose <=> alpha-D-Galactose. Reaction R10619.
(2) alpha-D-Galactose <=> alpha-D-Galactose 1-phosphate. ATP + alpha-D-Galactose <=> ADP + alpha-D-Galactose 1-phosphate (R01092, EC 2.7.1.6). Catalysed by galactokinase: 139470713.
(3) alpha-D-Galactose 1-phosphate + UDP-glucose <=> UDP-alpha-D-galactose + D-Glucose 1-phosphate. UDP-glucose + alpha-D-Galactose 1-phosphate <=> D-Glucose 1-phosphate + UDP-alpha-D-galactose (R00955, EC 2.7.7.12). Catalysed by UDPglucose--hexose-1-phosphate uridylyltransferase: 139448247.
(4) UDP-alpha-D-galactose <=> UDP-glucose. UDP-glucose <=> UDP-alpha-D-galactose (R00291, EC 5.1.3.2). Catalysed by UDP-glucose 4-epimerase: 139479076.

Phosphatidylcholine (PC) biosynthesis, choline => PC (module M00090, complete in this genome)
(1) Choline <=> Choline phosphate. ATP + Choline <=> ADP + Choline phosphate (R01021, EC 2.7.1.32). Catalysed by choline/ethanolamine kinase: 139466725.
(2) Choline phosphate <=> CDP-choline. CTP + Choline phosphate <=> Diphosphate + CDP-choline (R01890, EC 2.7.7.15). Catalysed by choline-phosphate cytidylyltransferase: 139447167.
(3) CDP-choline <=> Phosphatidylcholine. CDP-choline + 1,2-Diacyl-sn-glycerol <=> CMP + Phosphatidylcholine (R01321, EC 2.7.8.2). Catalysed by choline/ethanolamine phosphotransferase: 139462164.

Phosphatidylcholine (PC) biosynthesis, PE => PC (module M00091, complete in this genome)
(1) Phosphatidylethanolamine <=> Phosphatidyl-N-methylethanolamine. S-Adenosyl-L-methionine + Phosphatidylethanolamine <=> S-Adenosyl-L-homocysteine + Phosphatidyl-N-methylethanolamine (R02056, EC 2.1.1.17). Catalysed by phosphatidylethanolamine/phosphatidyl-N-methylethanolamine N-methyltransferase: 139461207.
(2) Phosphatidyl-N-methylethanolamine <=> Phosphatidyl-N-dimethylethanolamine. S-Adenosyl-L-methionine + Phosphatidyl-N-methylethanolamine <=> S-Adenosyl-L-homocysteine + Phosphatidyl-N-dimethylethanolamine (R03424, EC 2.1.1.71). Catalysed by phosphatidylethanolamine/phosphatidyl-N-methylethanolamine N-methyltransferase: 139461207.
(3) Phosphatidyl-N-dimethylethanolamine <=> Phosphatidylcholine. S-Adenosyl-L-methionine + Phosphatidyl-N-dimethylethanolamine <=> S-Adenosyl-L-homocysteine + Phosphatidylcholine (R01320, EC 2.1.1.71). Catalysed by phosphatidylethanolamine/phosphatidyl-N-methylethanolamine N-methyltransferase: 139461207.

Phosphatidylethanolamine (PE) biosynthesis, ethanolamine => PE (module M00092, complete in this genome)
(1) Ethanolamine <=> Ethanolamine phosphate. ATP + Ethanolamine <=> ADP + Ethanolamine phosphate (R01468, EC 2.7.1.82). Catalysed by ethanolamine kinase: 139462451; choline/ethanolamine kinase: 139466725.
(2) Ethanolamine phosphate <=> CDP-ethanolamine. CTP + Ethanolamine phosphate <=> Diphosphate + CDP-ethanolamine (R02038, EC 2.7.7.14). Catalysed by ethanolamine-phosphate cytidylyltransferase: 139467768.
(3) CDP-ethanolamine <=> Phosphatidylethanolamine. CDP-ethanolamine + 1,2-Diacyl-sn-glycerol <=> CMP + Phosphatidylethanolamine (R02057, EC 2.7.8.1). Catalysed by ethanolaminephosphotransferase: 139479986; choline/ethanolamine phosphotransferase: 139462164.

Glycogen biosynthesis, glucose-1P => glycogen/starch (module M00854, complete in this genome)
(1) D-Glucose 1-phosphate <=> UDP-glucose. Reaction R00289 (139442323), as in step 3 of module M00549.
(2) UDP-glucose <=> Amylose. UDP-glucose + Amylose <=> UDP + Amylose (R00292, EC 2.4.1.11). Catalysed by glycogen synthase: 139462470.
(3) From the substrate of step 1: D-Glucose 1-phosphate <=> ADP-glucose. Reaction R00948.
(4) ADP-glucose <=> Amylose. Reaction R02421.
(5) Amylose <=> Starch (R02110, EC 2.4.1.18). Catalysed by 1,4-alpha-glucan branching enzyme: 139461894.

Lipoic acid biosynthesis, animals and bacteria, octanoyl-ACP => dihydrolipoyl-H => dihydrolipoyl-E2 (module M00883, complete in this genome)
(1) Octanoyl-[acp] <=> [Glycine cleavage system H]-N6-octanoyl-L-lysine. Octanoyl-[acp] + Glycine cleavage system H <=> [Glycine cleavage system H]-N6-octanoyl-L-lysine + Acyl-carrier protein (R12428, EC 2.3.1.181). Catalysed by lipoyl(octanoyl) transferase 2: 139447449.
(2) [Glycine cleavage system H]-N6-octanoyl-L-lysine <=> Dihydrolipoylprotein. [Glycine cleavage system H]-N6-octanoyl-L-lysine + [Fe-S] cluster scaffold protein carrying a [4Fe-4S]2+ cluster + 2 S-Adenosyl-L-methionine + 2 Reduced [2Fe-2S] ferredoxin + 8 H+ <=> Dihydrolipoylprotein + [Fe-S] cluster scaffold protein + 2 Hydrogen sulfide + 4 Fe2+ + 2 L-Methionine + 2 5'-Deoxyadenosine + 2 Oxidized [2Fe-2S] ferredoxin (R12424, EC 2.8.1.8). Catalysed by lipoyl synthase: 139461952.
(3) Dihydrolipoylprotein <=> Enzyme N6-(dihydrolipoyl)lysine. Dihydrolipoylprotein + Lipoyl-carrier protein E2 <=> Glycine cleavage system H + Enzyme N6-(dihydrolipoyl)lysine (R12432, EC 2.3.1.204). Catalysed by lipoyltransferase 1: 139461781.

GDP-Man biosynthesis, Man => GDP-Man (module M01015, complete in this genome)
(1) D-Mannose <=> D-Mannose 6-phosphate. ATP + D-Mannose <=> ADP + D-Mannose 6-phosphate (R01326, EC 2.7.1.1). Catalysed by hexokinase: 139453293, 139473969.
(2) D-Mannose 6-phosphate <=> D-Mannose 1-phosphate (R01818, EC 5.4.2.8). Catalysed by phosphomannomutase: 139468213.
(3) D-Mannose 1-phosphate <=> GDP-mannose. GTP + D-Mannose 1-phosphate <=> Diphosphate + GDP-mannose (R00885, EC 2.7.7.13). Catalysed by mannose-1-phosphate guanylyltransferase: 139444912.

GABA biosynthesis, eukaryotes, putrescine => GABA (module M00135, complete in this genome)
(1) Putrescine <=> N-Acetylputrescine. Reaction R01156.
(2) N-Acetylputrescine <=> N4-Acetylaminobutanal. N-Acetylputrescine + H2O + Oxygen <=> N4-Acetylaminobutanal + Ammonia + Hydrogen peroxide (R04025, EC 1.4.3.4). Catalysed by monoamine oxidase: 139448854, 139468078.
(3) N4-Acetylaminobutanal <=> 4-Acetamidobutanoate. N4-Acetylaminobutanal + NAD+ + H2O <=> 4-Acetamidobutanoate + NADH + H+ (R05050, EC 1.2.1.3). Catalysed by aldehyde dehydrogenase (NAD+): 139474080; aldehyde dehydrogenase family 9 member A1: 139464850; aldehyde dehydrogenase family 7 member A1: 139473953.
(4) 4-Acetamidobutanoate <=> 4-Aminobutanoate. Reaction R01987.

Cysteine biosynthesis, homocysteine + serine => cysteine (module M00338, complete in this genome)
(1) L-Serine + L-Homocysteine <=> L-Cystathionine. L-Serine + L-Homocysteine <=> L-Cystathionine + H2O (R01290, EC 4.2.1.22). Catalysed by cystathionine beta-synthase: 139458244.
(2) L-Cystathionine <=> L-Cysteine. L-Cystathionine + H2O <=> L-Cysteine + Ammonia + 2-Oxobutanoate (R01001, EC 4.4.1.1). Catalysed by cystathionine gamma-lyase: 139479981.

Glutathione biosynthesis, glutamate => glutathione (module M00118, complete in this genome)
(1) L-Glutamate <=> gamma-L-Glutamyl-L-cysteine. ATP + L-Glutamate + L-Cysteine <=> ADP + Orthophosphate + gamma-L-Glutamyl-L-cysteine (R00894, EC 6.3.2.2). Catalysed by glutamate---cysteine ligase catalytic subunit: 139475484; glutamate---cysteine ligase regulatory subunit: 139459652.
(2) gamma-L-Glutamyl-L-cysteine <=> Glutathione. ATP + gamma-L-Glutamyl-L-cysteine + Glycine <=> ADP + Orthophosphate + Glutathione (R00497, EC 6.3.2.3). Catalysed by glutathione synthase: 139451783.

Proline biosynthesis, glutamate => proline (module M00015, complete in this genome)
(1) L-Glutamate <=> L-Glutamyl 5-phosphate. ATP + L-Glutamate <=> ADP + L-Glutamyl 5-phosphate (R00239, EC 2.7.2.11). Catalysed by delta-1-pyrroline-5-carboxylate synthetase: 139452387.
(2) L-Glutamyl 5-phosphate <=> L-Glutamate 5-semialdehyde. L-Glutamate 5-semialdehyde + Orthophosphate + NADP+ <=> L-Glutamyl 5-phosphate + NADPH + H+ (R03313, EC 1.2.1.41). Catalysed by delta-1-pyrroline-5-carboxylate synthetase: 139452387.
(3) L-Glutamate 5-semialdehyde <=> (S)-1-Pyrroline-5-carboxylate. L-Glutamate 5-semialdehyde <=> (S)-1-Pyrroline-5-carboxylate + H2O (R03314). Non-enzymatic.
(4) (S)-1-Pyrroline-5-carboxylate <=> L-Proline. Reaction R01251.

Sphingosine degradation (module M00100, complete in this genome)
(1) Sphingosine <=> Sphingosine 1-phosphate. Sphingosine + ATP <=> Sphingosine 1-phosphate + ADP (R01926, EC 2.7.1.91). Catalysed by sphingosine kinase: 139469370.
(2) Sphingosine 1-phosphate <=> Ethanolamine phosphate. Sphingosine 1-phosphate <=> Ethanolamine phosphate + Hexadecenal (R06516, EC 4.1.2.27). Catalysed by sphinganine-1-phosphate aldolase: 139468891.

Glycogen degradation, glycogen => glucose-6P (module M00855, complete in this genome)
(1) Starch <=> D-Glucose 1-phosphate. Starch + Orthophosphate <=> Amylose + D-Glucose 1-phosphate (R02111, EC 2.4.1.1). Catalysed by glycogen phosphorylase: 139444419; glycogen debranching enzyme: 139478193.
(2) D-Glucose 1-phosphate <=> D-Glucose 6-phosphate (R08639, EC 5.4.2.2). Catalysed by phosphoglucomutase: 139478651.

Proline degradation, proline => glutamate (module M00970, complete in this genome)
(1) L-Proline <=> (S)-1-Pyrroline-5-carboxylate. L-Proline + Quinone <=> (S)-1-Pyrroline-5-carboxylate + Hydroquinone (R01253, EC 1.5.5.2). Catalysed by proline dehydrogenase: 139455884.
(2) (S)-1-Pyrroline-5-carboxylate <=> L-Glutamate 5-semialdehyde. L-Glutamate 5-semialdehyde <=> (S)-1-Pyrroline-5-carboxylate + H2O (R03314). Non-enzymatic.
(3) L-Glutamate 5-semialdehyde <=> L-Glutamate. L-Glutamate 5-semialdehyde + NADP+ + H2O <=> L-Glutamate + NADPH + H+ (R13148, EC 1.2.1.88). Catalysed by 1-pyrroline-5-carboxylate dehydrogenase: 139471155.

GDP-L-Fuc biosynthesis, GDP-Man => GDP-L-Fuc (module M01016, complete in this genome)
(1) GDP-mannose <=> GDP-4-dehydro-6-deoxy-D-mannose. GDP-mannose <=> GDP-4-dehydro-6-deoxy-D-mannose + H2O (R00888, EC 4.2.1.47). Catalysed by GDPmannose 4,6-dehydratase: 139454536.
(2) GDP-4-dehydro-6-deoxy-D-mannose <=> GDP-L-fucose. GDP-L-fucose + NADP+ <=> GDP-4-dehydro-6-deoxy-D-mannose + NADPH + H+ (R05692, EC 1.1.1.271). Catalysed by GDP-L-fucose synthase: 139474224.

GPI-anchor remodeling (module M00983, complete in this genome)
(1) C22970 <=> C22971. C22970 + H2O <=> C22971 + Hexadecanoic acid (R13398, EC 3.-.-.-). Catalysed by GPI inositol-deacylase: 139468073.
(2) C22971 <=> C22963. C22971 + H2O <=> C22963 + Ethanolamine phosphate (R13399, EC 3.1.-.-). Catalysed by ethanolamine phosphate phosphodiesterase: 139447776.
(3) C22963 <=> C22964. Reaction R13394.
(4) C22964 <=> C22965. Reaction R13396.

O-glycan biosynthesis, mannose type (core M3) (module M00872, partly present)
(1) Dolichyl phosphate D-mannose + [Protein]-L-serine <=> (Man)1 (Ser/Thr)1. Dolichyl phosphate D-mannose + [Protein]-L-serine <=> Dolichyl phosphate + G13027 (R07620, EC 2.4.1.109). Catalysed by dolichyl-phosphate-mannose-protein mannosyltransferase: 139443232.
(2) (Man)1 (Ser/Thr)1 <=> (GlcNAc)1 (Man)1 (Ser/Thr)1. UDP-N-acetyl-D-glucosamine + G13027 <=> UDP + G13087 (R11407, EC 2.4.1.312). Catalysed by protein O-mannose beta-1,4-N-acetylglucosaminyltransferase: 139446270.
(3) (GlcNAc)1 (Man)1 (Ser/Thr)1 <=> O-mannose core M3. G13087 + UDP-N-acetyl-D-galactosamine <=> O-mannose core M3 + UDP (R12292, EC 2.4.1.313). Catalysed by beta-1,3-N-acetylgalactosaminyltransferase 2: 139442526.
(4) O-mannose core M3 <=> Phospho-core M3. Reaction R12293.
